Streptomycin biosynthesis in an organism or community that the file does not name
Subsystem of AAA028N15 (celawson87/reverseEcology), a genome-scale metabolic model of an organism or community that the file does not name. It holds 5 reactions and 5 genes.
The model file names no subsystems; reactions are grouped by the subsystem or pathway that their identifiers have in BiGG, VMH, KEGG or MetaCyc, so a group may be only a fragment of its pathway.

1. dTTP:alpha-D-glucose-1-phosphate thymidylyltransferase (rxn01675_c), EC 2.7.7.24
   Glucose-1-phosphate + TTP ⇌ PPi + dTDPglucose  (cytosol)
   Genes: AAA028N15_CDS_369

2. dTDPglucose 4,6-hydro-lyase (rxn01997_c), EC 4.2.1.46
   dTDPglucose → H2O + dTDP-4-oxo-6-deoxy-D-glucose  (cytosol)
   Genes: AAA028N15_CDS_370

3. dTDP-4-dehydro-6-deoxy-D-glucose 3,5-epimerase (rxn02000_c), EC 5.1.3.13
   dTDP-4-oxo-6-deoxy-D-glucose ⇌ dTDP-4-oxo-L-rhamnose  (cytosol)
   Genes: AAA028N15_CDS_389

4. dTDP-6-deoxy-L-mannose:NADP+ 4-oxidoreductase (rxn02003_c), EC 1.1.1.133
   NADP + dTDP-rhamnose ⇌ NADPH + H+ + dTDP-4-oxo-L-rhamnose  (cytosol)
   Genes: AAA028N15_CDS_371

5. 1D-myo-Inositol 3-phosphate phosphahydrolase (rxn00883_c), EC 3.1.3.25
   H2O + Inositol 3-phosphate → Phosphate + H+ + L-Inositol  (cytosol)
   Genes: AAA028N15_CDS_805